Skeletal Muscle ['T3(81416)'] (ACabbia/tissueModels-distance): Pyrimidine metabolism
Organism: an organism or community that the file does not name
3 reactions and 3 genes.
The model file names no subsystems; reactions are grouped by the subsystem or pathway that their identifiers have in BiGG, VMH, KEGG or MetaCyc, so a group may be only a fragment of its pathway.

1. cytidylate kinase (CMP),nuclear, EC 2.7.4.14, 2.7.4.25
   ATP(4-) + CMP(2-) ⇌ ADP(3-) + CDP(3-)  (nucleus)
   Genes: HGNC:18170

2. dUTP diphosphatase, EC 3.6.1.-, 3.6.1.23, 3.6.1.9
   dUTP + H2O → dUMP(2-) + H+ + diphosphate(3-)  (mitochondrion)
   Genes: HGNC:3078 or HGNC:6176

3. dUTP diphosphatase, nuclear, EC 3.6.1.-, 3.6.1.23, 3.6.1.9
   dUTP + H2O → dUMP(2-) + H+ + diphosphate(3-)  (nucleus)
   Genes: HGNC:3078